biotin biosynthesis from 8-amino-7-oxononanoate I in an organism or community that the file does not name
Subsystem of TRUNC_100 (petemeng/metagenomics-best-practices), a genome-scale metabolic model of an organism or community that the file does not name. It holds 3 reactions and 3 genes.

1. S-Adenosyl-L-methionine:8-amino-7-oxononanoate aminotransferase (rxn02312_c0), EC 2.6.1.62
   S-Adenosyl-L-methionine + 8-Amino-7-oxononanoate ⇌ 7-8-Diaminononanoate + S-Adenosyl-4-methylthio-2-oxobutanoate  (cytosol)
   Genes: TRUNC_100__k141_20443_64
   KEGG R03231; MetaNetX MNXR95806

2. 7,8-Diaminononanoate:carbon-dioxide cyclo-ligase (rxn02277_c0), EC 6.3.3.3
   CO2 + ATP + 7-8-Diaminononanoate → 3 H+ + ADP + Phosphate + Dethiobiotin  (cytosol)
   Genes: TRUNC_100__k141_22112_23
   KEGG R03182; MetaNetX MNXR97180

3. Dethiobiotin:sulfur sulfurtransferase (rxn05927_c0), EC 2.8.1.6
   2 S-Adenosyl-L-methionine + Dethiobiotin + S + 2 Reducedferredoxin → 2 L-Methionine + BIOT + 2 Oxidizedferredoxin + 2 5'-Deoxyadenosine  (cytosol)
   Genes: TRUNC_100__k141_22112_27